AGORA2 Lachnospira nov ERR1022391: Histidine metabolism
Organism: Lachnospira nov ERR1022391
9 reactions and 10 genes.
Reactions are grouped by the subsystem they have in other AGORA2 strains.

reaction | equation | compartment | EC | gene rule | PMID
ATP phosphoribosyltransferase | ATP + 5-Phospho-alpha-D-ribose 1-diphosphate => Diphosphate + 1-(5-Phosphoribosyl)-ATP | cytoplasm | 2.4.2.17 | ERR1022391.contigs.RAST.CDS.2111 or (unknown gene and ERR1022391.contigs.RAST.CDS.2112) | -
histidinol-phosphatase | H2O + L-Histidinol phosphate => L-Histidinol + phosphate | cytoplasm | 3.1.3.15 | ERR1022391.contigs.RAST.CDS.2296 | -
L-histidinol:NAD+ oxidoreductase | L-Histidinol + NAD+ <=> H+ + L-Histidinal + NADH | cytoplasm | - | ERR1022391.contigs.RAST.CDS.2110 | -
L-histidinal:NAD+ oxidoreductase | H2O + L-Histidinal + NAD+ => 2 H+ + L-histidine + NADH | cytoplasm | - | ERR1022391.contigs.RAST.CDS.2110 | -
Histidinol-phosphate aminotransferase (EC 2.6.1.9) | 2-Oxoglutarate + L-Histidinol phosphate <=> L-glutamate + 3-(Imidazol-4-yl)-2-oxopropyl phosphate | cytoplasm | 2.6.1.9 | unknown gene and ERR1022391.contigs.RAST.CDS.1594 | -
Imidazole Acetaldeyde Dehydrogenase | H2O + imidazole-4-acetaldehyde + NAD+ => 2 H+ + imidazol-4-ylacetate + NADH | cytoplasm | 1.2.1.3 | ERR1022391.contigs.RAST.CDS.133 | -
1-(5-phosphoribosyl)-5-[(5-phosphoribosylamino)methylideneamino)imidazole-4-carboxamide isomerase | 1-(5-Phosphoribosyl)-5-[(5-phosphoribosylamino)methylideneamino]imidazole-4-carboxamide <=> 5-[(5-phospho-1-deoxyribulos-1-ylamino)methylideneamino]-1-(5-phosphoribosyl)imidazole-4-carboxamide | cytoplasm | 5.3.1.16 | ERR1022391.contigs.RAST.CDS.2108 | -
Imidazole-glycerol-3-phosphate synthase | L-glutamine + 5-[(5-phospho-1-deoxyribulos-1-ylamino)methylideneamino]-1-(5-phosphoribosyl)imidazole-4-carboxamide => 5-Amino-1-(5-Phospho-D-ribosyl)imidazole-4-carboxamide + D-erythro-1-(Imidazol-4-yl)glycerol 3-phosphate + L-glutamate + H+ | cytoplasm | 2.4.2.- | ERR1022391.contigs.RAST.CDS.1970 and ERR1022391.contigs.RAST.CDS.1971 | -
imidazoleglycerol-phosphate dehydratase | D-erythro-1-(Imidazol-4-yl)glycerol 3-phosphate => H2O + 3-(Imidazol-4-yl)-2-oxopropyl phosphate | cytoplasm | 4.2.1.19 | ERR1022391.contigs.RAST.CDS.2109 | -

Genes: ERR1022391.contigs.RAST.CDS.2111, ERR1022391.contigs.RAST.CDS.2112, ERR1022391.contigs.RAST.CDS.2110, ERR1022391.contigs.RAST.CDS.2296, ERR1022391.contigs.RAST.CDS.1594, ERR1022391.contigs.RAST.CDS.1970, ERR1022391.contigs.RAST.CDS.1971, ERR1022391.contigs.RAST.CDS.2109, ERR1022391.contigs.RAST.CDS.133, ERR1022391.contigs.RAST.CDS.2108